SRR22360821_bin.11 (ParkinsonLab/Chicken_microbiome): purine ribonucleosides degradation
Organism: an organism or community that the file does not name
11 reactions and 3 genes.

1. Adenosine:phosphate alpha-D-ribosyltransferase, EC 2.4.2.1
   Phosphate + Adenosine <-> Adenine + Ribose 1-phosphate  (cytosol)
   Genes: k141_76134_5730_4933
   KEGG R01561; MetaNetX MNXR103343

2. Deoxyadenosine:orthophosphate ribosyltransferase, EC 2.4.2.1
   Phosphate + Deoxyadenosine <-> Adenine + deoxyribose-1-phosphate  (cytosol)
   Genes: k141_76134_5730_4933
   KEGG R02557; MetaNetX MNXR103344

3. Deoxyguanosine:orthophosphate ribosyltransferase, EC 2.4.2.2, 2.4.2.4
   Phosphate + Deoxyguanosine <-> deoxyribose-1-phosphate + Guanine  (cytosol)
   Genes: k141_20473_1191_7 or k141_64783_1122_2306 or k141_76134_5730_4933
   KEGG R01969; MetaNetX MNXR103346

4. guanosine:phosphate alpha-D-ribosyltransferase, EC 2.4.2.1
   Phosphate + Guanosine <-> Ribose 1-phosphate + Guanine  (cytosol)
   Genes: k141_76134_5730_4933
   KEGG R02147; MetaNetX MNXR103345

5. inosine:phosphate alpha-D-ribosyltransferase, EC 2.4.2.1
   Phosphate + Inosine <-> Ribose 1-phosphate + HYXN  (cytosol)
   Genes: k141_76134_5730_4933
   KEGG R01863; MetaNetX MNXR103347

6. Deoxyinosine:orthophosphate ribosyltransferase, EC 2.4.2.2, 2.4.2.4
   Phosphate + Deoxyinosine <-> deoxyribose-1-phosphate + HYXN  (cytosol)
   Genes: k141_20473_1191_7 or k141_64783_1122_2306 or k141_76134_5730_4933
   KEGG R02748; MetaNetX MNXR103348

7. deoxyuridine:orthophosphate 2-deoxy-D-ribosyltransferase, EC 2.4.2.2, 2.4.2.4
   Phosphate + Deoxyuridine <-> Uracil + deoxyribose-1-phosphate  (cytosol)
   Genes: k141_20473_1191_7 or k141_64783_1122_2306 or k141_76134_5730_4933
   KEGG R02484; MetaNetX MNXR97818

8. purine-nucleoside:phosphate ribosyltransferase, EC 2.4.2.1
   Phosphate + Nebularine <-> Ribose 1-phosphate + Purine  (cytosol)
   Genes: k141_76134_5730_4933
   KEGG R08368; MetaNetX MNXR103350

9. N-Ribosylnicotinamide:orthophosphate ribosyltransferase, EC 2.4.2.1
   Phosphate + N-Ribosylnicotinamide -> H+ + Ribose 1-phosphate + Nicotinamide  (cytosol)
   Genes: k141_76134_5730_4933
   KEGG R02294; MetaNetX MNXR103048

10. Nicotinate D-ribonucleoside:orthophosphate ribosyltransferase, EC 2.4.2.1
   Phosphate + Nicotinate D-ribonucleoside -> H+ + Ribose 1-phosphate + Niacin  (cytosol)
   Genes: k141_76134_5730_4933
   KEGG R02295; MetaNetX MNXR102011

11. Xanthosine:orthophosphate ribosyltransferase, EC 2.4.2.1
   Phosphate + Xanthosine -> Ribose 1-phosphate + XAN  (cytosol)
   Genes: k141_76134_5730_4933
   KEGG R02297; MetaNetX MNXR103349